Haemophilus_influenzae_Rd_KW20_SEED_model (yw595/SEED): Threonine and Homoserine Biosynthesis
Organism: Haemophilus influenzae Rd KW20
4 reactions and 4 genes.

1. ATP:L-aspartate 4-phosphotransferase (rxn00337), EC 2.7.2.4
   ATP + L-Aspartate + H+ ⇌ ADP + 4-Phospho-L-aspartate  (cytosol)
   Genes: (peg.1546) or (peg.88)

2. L-Aspartate-4-semialdehyde:NADP+ oxidoreductase (phosphorylating) (rxn01643), EC 1.2.1.11
   NADPH + 4-Phospho-L-aspartate → NADP + Phosphate + L-Aspartate4-semialdehyde  (cytosol)
   Genes: peg.616

3. L-Homoserine:NAD+ oxidoreductase (rxn01301), EC 1.1.1.3
   NAD + L-Homoserine ⇌ NADH + H+ + L-Aspartate4-semialdehyde  (cytosol)
   Genes: peg.88

4. O-Phospho-L-homoserine phospho-lyase (adding water) (rxn01069), EC 4.2.99.2
   H2O + O-Phospho-L-homoserine → Phosphate + H+ + L-Threonine  (cytosol)
   Genes: peg.86

Genes: peg.1546, peg.88, peg.616, peg.86